staphyloferrin A biosynthesis in an organism or community that the file does not name
Subsystem of GCA_036503815.1 (dienerlab/2026_strain_course), a genome-scale metabolic model of an organism or community that the file does not name. It holds 5 reactions and 6 genes.

reaction | equation | compartment | EC | gene rule | PMID
rxn00417_c0: glutamine racemase | L-Glutamine ⇌ D-Glutamine | cytosol | 5.1.1.10, 5.1.1.1 | AP027764_1_2253 or AP027764_1_2660 or AP027764_1_4211 or AP027764_1_748 or AP027764_1_943 or AP027764_1_971 | -
rxn00425_c0: serine racemase | L-Serine ⇌ D-Serine | cytosol | 5.1.1.10, 5.1.1.1 | AP027764_1_2253 or AP027764_1_2660 or AP027764_1_4211 or AP027764_1_748 or AP027764_1_943 or AP027764_1_971 | -
rxn00472_c0: ornithine racemase | Ornithine ⇌ D-Ornithine | cytosol | 5.1.1.10, 5.1.1.1 | AP027764_1_2253 or AP027764_1_2660 or AP027764_1_4211 or AP027764_1_748 or AP027764_1_943 or AP027764_1_971 | -
rxn00652_c0: 2-Amino-3-mercaptopropionic acid racemase | L-Cysteine ⇌ D-Cysteine | cytosol | 5.1.1.10, 5.1.1.1 | AP027764_1_2253 or AP027764_1_2660 or AP027764_1_4211 or AP027764_1_748 or AP027764_1_943 or AP027764_1_971 | -
rxn05955_c0: amino-acid racemase | L-Amino acid ⇌ D-Amino acid | cytosol | 5.1.1.10, 5.1.1.1 | AP027764_1_2253 or AP027764_1_2660 or AP027764_1_4211 or AP027764_1_748 or AP027764_1_943 or AP027764_1_971 | -